One subsystem of 1262818.0 (lanl/friendlyNets), a genome-scale metabolic model of Clostridium sp. CAG:533: 21 reactions and 9 genes.
The model file names no subsystems; reactions are grouped by the subsystem or pathway that their identifiers have in BiGG, VMH, KEGG or MetaCyc, so a group may be only a fragment of its pathway.

reaction | equation | compartment | EC | gene rule | PMID
dCMP aminohydrolase | dCMP + H2O + H+ => NH3 + dUMP | cytosol | 3.5.4.12 | CDA52803.1 | -
5,10-Methylenetetrahydrofolate:dUMP C-methyltransferase | 5-10-Methylenetetrahydrofolate + dUMP => dTMP + Dihydrofolate | cytosol | 2.1.1.45 | CDA52379.1 | -
thymidine:phosphate deoxy-alpha-D-ribosyltransferase | Thymidine + Phosphate <=> Thymine + deoxyribose-1-phosphate | cytosol | 2.4.2.2, 2.4.2.4 | CDA52061.1 | -
deoxyuridine:orthophosphate 2-deoxy-D-ribosyltransferase | Phosphate + Deoxyuridine <=> Uracil + deoxyribose-1-phosphate | cytosol | 2.4.2.1, 2.4.2.23, 2.4.2.3 | CDA52061.1 or CDA52472.1 | -
Uridine:phosphate alpha-D-ribosyltransferase | Uridine + Phosphate <=> Uracil + Ribose 1-phosphate | cytosol | 2.4.2.2, 2.4.2.3 | CDA52061.1 | -
Cytidine:orthophosphate alpha-D-ribosyltransferase | Cytidine + Phosphate <=> Cytosine + Ribose 1-phosphate | cytosol | 2.4.2.2 | CDA52061.1 | -
Cytidine-5'-monophosphate phosphoribohydrolase | ribose-5-phosphate + Cytosine => H2O + CMP | cytosol | 3.2.2.10 | - | -
ATP:thymidine 5'-phosphotransferase | ATP + Thymidine => dTMP + ADP + H+ | cytosol | 2.7.1.21 | CDA52731.1 | -
Deoxycytidine aminohydrolase | Deoxycytidine + H2O + H+ => NH3 + Deoxyuridine | cytosol | 3.5.4.14, 3.5.4.5 | CDA52607.1 | -
ATP:deoxyuridine 5'-phosphotransferase | Deoxyuridine + ATP => ADP + H+ + dUMP | cytosol | 2.7.1.21 | CDA52731.1 | -
Cytidine aminohydrolase | H2O + H+ + Cytidine => NH3 + Uridine | cytosol | 3.5.4.5 | CDA52607.1 | -
ATP:CMP phosphotransferase | ATP + CMP + H+ => ADP + CDP | cytosol | 2.7.4.14, 2.7.4.25 | - | -
2'-Deoxycytidine diphosphate:oxidized-thioredoxin 2'-oxidoreductase | CDP + trdrd => H2O + dCDP + trdox | cytosol | 1.17.4.1 | - | -
NADPH:oxidized-thioredoxin oxidoreductase | NADPH + H+ + trdox <=> NADP + trdrd | cytosol | 1.6.4.5, 1.8.1.9 | CDA51879.1 | -
2'-Deoxyuridine 5'-triphosphate:oxydized-thioredoxin 2'-oxidoreductase | trdrd + CTP => dCTP + trdox + H2O | cytosol | 1.17.4.2 | CDA52161.1 | -
2'-Deoxyuridine 5'-triphosphate:oxydized-thioredoxin 2'-oxidoreductase | UTP + trdrd => dUTP + H2O + trdox | cytosol | 1.17.4.2 | CDA52161.1 | -
dUTP nucleotidohydrolase | H2O + dUTP => PPi + 2 H+ + dUMP | cytosol | 3.6.1.19, 3.6.1.23 | CDA52163.1 | -
ATP:CDP phosphotransferase | ATP + CDP => ADP + CTP | cytosol | 2.7.4.6 | - | -
ATP:dTDP phosphotransferase | ATP + dTDP => ADP + TTP | cytosol | 2.7.4.6 | - | -
ATP:UMP phosphotransferase | ATP + H+ + UMP => ADP + UDP | cytosol | 2.7.4.14, 2.7.4.22, 2.7.4.4 | - | -
ATP:UDP phosphotransferase | ATP + UDP => ADP + UTP | cytosol | 2.7.4.6 | - | -

Genes: CDA52161.1, CDA52803.1, CDA52061.1, CDA52731.1, CDA52607.1, CDA52472.1, CDA52163.1, CDA51879.1, CDA52379.1

Subsystem: Pyrimidine metabolism